One subsystem of Model Exported from COBRA Toolbox (Bhagyasri20/Bhagya-sri_projects), a genome-scale metabolic model of Homo sapiens: 130 reactions and 56 genes (part 1 of 2).

- Proton + Nicotinamide Adenine Dinucleotide Phosphate - Reduced + 7Alpha-Hydroxycholest-4-En-3-One -> Nicotinamide Adenine Dinucleotide Phosphate + 7Alpha-Hydroxy-5Beta-Cholestan-3-One in the cytoplasm. Aldo-Keto Reductase Family 1, Member D1 (Delta 4-3-Ketosteroid-5-Beta-Reductase) (EC 1.3.99.6), encoded by AKR1D1.
- Proton + Nicotinamide Adenine Dinucleotide - Reduced + 7Alpha-Hydroxy-5Beta-Cholestan-3-One -> Nicotinamide Adenine Dinucleotide + 5Beta-Cholestane-3Alpha,7Alpha-Diol in the cytoplasm. Aldo-Keto Reductase Family 1, Member C4 (Chlordecone Reductase (EC 1.1.1.50), encoded by AKR1C4.
- Nicotinamide Adenine Dinucleotide Phosphate + 5Beta-Cholestane-3Alpha,7Alpha-Diol <-> Proton + Nicotinamide Adenine Dinucleotide Phosphate - Reduced + 7Alpha-Hydroxy-5Beta-Cholestan-3-One in the cytoplasm. 3Alpha, 7Alpha-Dihydroxy-5Beta-Cholestane:NADP+ Oxidoreductase (B-Specific) (EC 1.1.1.50), encoded by AKR1C4. PMID 1554355, 1591235, 3459552.
- Oxygen + Proton + Nicotinamide Adenine Dinucleotide Phosphate - Reduced + 5Beta-Cholestane-3Alpha,7Alpha-Diol -> Water + Nicotinamide Adenine Dinucleotide Phosphate + 5Beta-Cholestane-3Alpha,7Alpha,26-Triol in the cytoplasm. Cholestanetriol 26-Monooxygenase (EC 1.14.13.15), encoded by CYP27A1. PMID 1708392, 2019602, 9660774.
- Nicotinamide Adenine Dinucleotide + 5Beta-Cholestane-3Alpha,7Alpha,26-Triol <-> Proton + Nicotinamide Adenine Dinucleotide - Reduced + 3Alpha,7Alpha-Dihydroxy-5Beta-Cholestan-26-Al in the cytoplasm. Alcohol Dehydrogenase Bile Acid Biosynthesis (EC 1.1.1.1), encoded by (ADH1A and ADH1B and ADH1C) or ADH6 or ADH7 or ADH5 or ADH4. PMID 5487878, 6338006, 6379302.
- Water + Nicotinamide Adenine Dinucleotide + 3Alpha,7Alpha-Dihydroxy-5Beta-Cholestan-26-Al <-> 2 Proton + Nicotinamide Adenine Dinucleotide - Reduced + 3Alpha,7Alpha-Dihydroxy-5Beta-Cholestanate in the cytoplasm. 3Alpha, 7Alpha-Dihydroxy-5Beta-Cholestan-26-Al:NAD+ Oxidoreductase Bile Acid Biosynthesis (EC 1.2.1.3), encoded by ALDH3A2 or ALDH2 or ALDH1B1 or ALDH9A1 or ALDH7A1. PMID 11182138, 8155713, 9538213.
- Water + Nicotinamide Adenine Dinucleotide Phosphate + 3Alpha,7Alpha-Dihydroxy-5Beta-Cholestan-26-Al <-> 2 Proton + Nicotinamide Adenine Dinucleotide Phosphate - Reduced + 3Alpha,7Alpha-Dihydroxy-5Beta-Cholestanate in the cytoplasm. RE1807 (EC 5.3.3.8), no gene assigned. PMID 9660774.
- Proton + Nicotinamide Adenine Dinucleotide Phosphate - Reduced + 7Alpha,12Alpha-Dihydroxycholest-4-En-3-One -> Nicotinamide Adenine Dinucleotide Phosphate + 7Alpha,12Alpha-Dihydroxy-5Beta-Cholestan-3-One in the cytoplasm. Aldo-Keto Reductase Family 1, Member D1 (Delta 4-3-Ketosteroid-5-Beta-Reductase) (EC 1.3.99.6), encoded by AKR1D1.
- Proton + Nicotinamide Adenine Dinucleotide - Reduced + 7Alpha,12Alpha-Dihydroxy-5Beta-Cholestan-3-One -> Nicotinamide Adenine Dinucleotide + 5Beta-Cholestane-3Alpha,7Alpha,12Alpha-Triol in the cytoplasm. Aldo-Keto Reductase Family 1, Member C4 (Chlordecone Reductase (EC 1.1.1.50), encoded by AKR1C4.
- Oxygen + Proton + Nicotinamide Adenine Dinucleotide Phosphate - Reduced + 5Beta-Cholestane-3Alpha,7Alpha,12Alpha-Triol -> Water + Nicotinamide Adenine Dinucleotide Phosphate + 5Beta-Cholestane-3Alpha,7Alpha,12Alpha,26-Tetrol in the cytoplasm. 5Beta-Cholestane-3Alpha, 7Alpha, 12Alpha-Triol, NADPH:Oxygen Oxidoreductase (26-Hydroxylating) Bile Acid Biosynthesis (EC 1.14.13.15), encoded by CYP27A1. PMID 1591235, 271969, 4026854, 7077149. IT - HepatoNet mapping of HC01455 to dhochoylcoa was wrong, xoltetrol is correct mapping. Therefore, r0742 is identical to P45027A11m and r0741 is cytosol version of P45027A11m
- Nicotinamide Adenine Dinucleotide + 5Beta-Cholestane-3Alpha,7Alpha,12Alpha,26-Tetrol <-> Proton + Nicotinamide Adenine Dinucleotide - Reduced + 3Alpha,7Alpha,12Alpha-Trihydroxy-5Beta-Cholestan-27-Al in the cytoplasm. RE2625 (EC 1.14.13.67), no gene assigned. PMID 9660774.
- Water + Nicotinamide Adenine Dinucleotide Phosphate + 3Alpha,7Alpha,12Alpha-Trihydroxy-5Beta-Cholestan-27-Al <-> 2 Proton + Nicotinamide Adenine Dinucleotide Phosphate - Reduced + 3Alpha,7Alpha,12Alpha-Trihydroxy-5Beta-Cholestanoate in the cytoplasm. RE2626, no gene assigned. PMID 9210654, 9660774.
- 2 Proton + Nicotinamide Adenine Dinucleotide - Reduced + 3Alpha,7Alpha,12Alpha-Trihydroxy-5Beta-Cholestanoate <-> Water + Nicotinamide Adenine Dinucleotide + 3Alpha,7Alpha,12Alpha-Trihydroxy-5Beta-Cholestan-27-Al in the cytoplasm. Aldehyde Dehydrogenase (NAD+) (EC 1.2.1.3), encoded by ALDH9A1 or ALDH3A1. PMID 1591235.
- Adenosine Triphosphate + Coenzyme A + 3Alpha,7Alpha,12Alpha-Trihydroxy-5Beta-Cholestanoate -> Adenosine Monophosphate + Diphosphate + (25R)-3Alpha,7Alpha,12Alpha-Trihydroxy-5Beta-Cholestan-26-Oyl Coenzyme A in the cytoplasm. Cholate Coenzyme A Ligase (EC 6.2.1.7), encoded by SLC27A5 or SLC27A2. PMID 10479480, 10749848, 11980911.
- Nicotinamide Adenine Dinucleotide Phosphate + 5Beta-Cholestane-3Alpha,7Alpha,12Alpha-Triol <-> Proton + Nicotinamide Adenine Dinucleotide Phosphate - Reduced + 7Alpha,12Alpha-Dihydroxy-5Beta-Cholestan-3-One in the cytoplasm. 3Alpha, 7Alpha, 12Alpha-Trihydroxy-5Beta-Cholestane:NADP+ Oxidoreductase (B-Specific) (EC 1.1.1.50), encoded by AKR1C4. PMID 1591235, 3459552.
- Oxygen + Proton + Nicotinamide Adenine Dinucleotide Phosphate - Reduced + Cholesterol -> Water + Nicotinamide Adenine Dinucleotide Phosphate + 25-Hydroxycholesterol in the endoplasmic_reticulum. Cholesterol 25-Hydroxylase, encoded by CH25H.
- Nicotinamide Adenine Dinucleotide Phosphate + 25-Hydroxycholesterol <-> Proton + Nicotinamide Adenine Dinucleotide Phosphate - Reduced + 7Alpha-Hydroxycholest-4-En-3-One in the endoplasmic_reticulum. Cholest-5-Ene-3Beta, 7Alpha-Diol:NAD+ 3-Oxidoreductase Bile Acid Biosynthesis (EC 1.1.1.181), encoded by HSD3B7. PMID 12679481.
- Nicotinamide Adenine Dinucleotide + 20-Hydroxycholesterol <-> Proton + Nicotinamide Adenine Dinucleotide - Reduced + 7Alpha-Hydroxycholest-4-En-3-One in the endoplasmic_reticulum. Steroid Delta-Isomerase (EC 5.3.3.1), encoded by HSD3B1 or HSD3B2. PMID 10599696, 11067870, 11454857, 1401999.
- Nicotinamide Adenine Dinucleotide Phosphate + 20-Hydroxycholesterol -> Proton + Nicotinamide Adenine Dinucleotide Phosphate - Reduced + 7Alpha-Hydroxycholest-4-En-3-One in the endoplasmic_reticulum. Hydroxy-Delta-5-Steroid Dehydrogenase, 3 Beta- And Steroid Delta-Isomerase 7 (EC 1.1.1.181), encoded by HSD3B7.
- Oxygen + Proton + Nicotinamide Adenine Dinucleotide Phosphate - Reduced + 5Beta-Cholestane-3Alpha,7Alpha,12Alpha-Triol -> Water + Nicotinamide Adenine Dinucleotide Phosphate + 5Beta-Cholestane-3Alpha,7Alpha,12Alpha,26-Tetrol in the mitochondrion. 5-Beta-Cholestane-3-Alpha, 7-Alpha, 12-Alpha-Triol 27-Hydroxylase (EC 1.14.13.15), encoded by CYP27A1. from uniprot NJ
- Nicotinamide Adenine Dinucleotide Phosphate + 5Beta-Cholestane-3Alpha,7Alpha,12Alpha,26-Tetrol -> Proton + Nicotinamide Adenine Dinucleotide Phosphate - Reduced + 3Alpha,7Alpha,12Alpha-Trihydroxy-5Beta-Cholestan-26-Al in the mitochondrion. 5-Beta-Cholestane-3-Alpha, 7-Alpha, 12-Alpha-Triol 27-Hydroxylase (EC 1.14.13.15), encoded by CYP27A1. from uniprot Russell - bile acid biosynthesis review paper in human recon citation db NJ
- Oxygen + Nicotinamide Adenine Dinucleotide Phosphate - Reduced + 3Alpha,7Alpha,12Alpha-Trihydroxy-5Beta-Cholestan-26-Al -> Water + Nicotinamide Adenine Dinucleotide Phosphate + 3Alpha,7Alpha,12Alpha-Trihydroxy-5Beta-Cholestanoate in the mitochondrion. 5-Beta-Cholestane-3-Alpha, 7-Alpha, 12-Alpha-Triol 27-Hydroxylase (EC 1.14.13.15), encoded by CYP27A1. from uniprot NJ
- Water + Nicotinamide Adenine Dinucleotide Phosphate + 3Alpha,7Alpha,12Alpha-Trihydroxy-5Beta-Cholestan-27-Al <-> 2 Proton + Nicotinamide Adenine Dinucleotide Phosphate - Reduced + 3Alpha,7Alpha,12Alpha-Trihydroxy-5Beta-Cholestanoate in the mitochondrion. RE2626M, encoded by CYP27A1. PMID 9210654, 9660774.
- 2 Proton + Nicotinamide Adenine Dinucleotide - Reduced + 3Alpha,7Alpha,12Alpha-Trihydroxy-5Beta-Cholestanoate -> Water + Nicotinamide Adenine Dinucleotide + 3Alpha,7Alpha,12Alpha-Trihydroxy-5Beta-Cholestan-27-Al in the mitochondrion. Aldehyde Dehydrogenase (NAD+) (EC 1.2.1.3), encoded by ALDH2 or ALDH1B1 or ALDH7A1. PMID 1591235.
- Nicotinamide Adenine Dinucleotide + 5Beta-Cholestane-3Alpha,7Alpha,12Alpha,26-Tetrol <-> Proton + Nicotinamide Adenine Dinucleotide - Reduced + 3Alpha,7Alpha,12Alpha-Trihydroxy-5Beta-Cholestan-27-Al in the mitochondrion. RE2625M (EC 1.14.13.67), encoded by CYP27A1. PMID 9660774.
- Water + 3Alpha,7Alpha,12Alpha-Trihydroxy-5Beta-Cholestan-27-Al <-> 5Beta-Cholestane-3Alpha,7Alpha,12Alpha,27,27-Pentaol in the mitochondrion. Cholestanetriol 26-Monooxygenase (EC 1.14.13.15), encoded by CYP27A1. PMID 9210654, 9660774.
- Oxygen + Proton + Nicotinamide Adenine Dinucleotide Phosphate - Reduced + 5Beta-Cholestane-3Alpha,7Alpha,12Alpha,26-Tetrol -> Water + Nicotinamide Adenine Dinucleotide Phosphate + 5Beta-Cholestane-3Alpha,7Alpha,12Alpha,27,27-Pentaol in the mitochondrion. RE3251, encoded by CYP27A1. PMID 9210654, 9660774.
- Oxygen + Proton + Nicotinamide Adenine Dinucleotide Phosphate - Reduced + 5Beta-Cholestane-3Alpha,7Alpha-Diol -> Water + Nicotinamide Adenine Dinucleotide Phosphate + 5Beta-Cholestane-3Alpha,7Alpha,26-Triol in the mitochondrion. 5-Beta-Cytochrome P450, Family 27, Subfamily A, Polypeptide 1 (EC 1.14.13.15), encoded by CYP27A1. from uniprot NJ
- Oxygen + Proton + Nicotinamide Adenine Dinucleotide Phosphate - Reduced + 5Beta-Cholestane-3Alpha,7Alpha,26-Triol -> 2 Water + Nicotinamide Adenine Dinucleotide Phosphate + 3Alpha,7Alpha-Dihydroxy-5Beta-Cholestan-26-Al in the mitochondrion. 5-Beta-Cytochrome P450, Family 27, Subfamily A, Polypeptide 1 (EC 1.14.13.15), encoded by CYP27A1. from uniprot NJ
- Oxygen + Nicotinamide Adenine Dinucleotide Phosphate - Reduced + 3Alpha,7Alpha-Dihydroxy-5Beta-Cholestan-26-Al -> Water + Nicotinamide Adenine Dinucleotide Phosphate + 3Alpha,7Alpha-Dihydroxy-5Beta-Cholestanate in the mitochondrion. Cytochrome P450 27 (EC 1.14.13.15), encoded by CYP27A1. from uniprot NJ
- Water + Nicotinamide Adenine Dinucleotide Phosphate + 3Alpha,7Alpha-Dihydroxy-5Beta-Cholestan-26-Al <-> 2 Proton + Nicotinamide Adenine Dinucleotide Phosphate - Reduced + 3Alpha,7Alpha-Dihydroxy-5Beta-Cholestanate in the mitochondrion. RE1807 (EC 1.14.13.67), encoded by CYP27A1. PMID 9660774.
- Nicotinamide Adenine Dinucleotide + 5Beta-Cholestane-3Alpha,7Alpha,26-Triol <-> Proton + Nicotinamide Adenine Dinucleotide - Reduced + 3Alpha,7Alpha-Dihydroxy-5Beta-Cholestan-26-Al in the mitochondrion. RE1804M (EC 1.5.3.11), encoded by CYP27A1. PMID 9660774.
- Nicotinamide Adenine Dinucleotide Phosphate + 5Beta-Cholestane-3Alpha,7Alpha,26-Triol -> Proton + Nicotinamide Adenine Dinucleotide Phosphate - Reduced + 3Alpha,7Alpha-Dihydroxy-5Beta-Cholestan-26-Al in the mitochondrion. Cholestanetriol 26-Monooxygenase (EC 1.14.13.15), encoded by CYP27A1. PMID 1708392, 9660774.
- Oxygen + Proton + Nicotinamide Adenine Dinucleotide Phosphate - Reduced + Cholesterol -> Water + Nicotinamide Adenine Dinucleotide Phosphate + 27-Hydroxycholesterol in the mitochondrion. Cytochrome P450 27 (EC 1.14.99.9), encoded by CYP27A1.
- Nicotinamide Adenine Dinucleotide + 27-Hydroxycholesterol <-> Proton + Nicotinamide Adenine Dinucleotide - Reduced + 7Alpha-Hydroxycholest-4-En-3-One in the mitochondrion. RE2814 (EC 3.5.1.14), no gene assigned.
- 2 Nicotinamide Adenine Dinucleotide Phosphate + 5Beta-Cholestane-3Alpha,7Alpha-Diol <-> 2 Proton + 2 Nicotinamide Adenine Dinucleotide Phosphate - Reduced + 7Alpha-Hydroxycholest-4-En-3-One in the mitochondrion. 3Alpha-Hydroxysteroid 3-Dehydrogenase (Si-Specific) (EC 1.1.1.50), no gene assigned. PMID 11454857.
- Oxygen + Proton + Nicotinamide Adenine Dinucleotide Phosphate - Reduced + Cholesterol -> Water + Nicotinamide Adenine Dinucleotide Phosphate + (24S)-24-Hydroxycholesterol in the endoplasmic_reticulum. Cytochrome P450, Family 46, Subfamily A, Polypeptide 1 (EC 1.14.13.98), encoded by CYP46A1.
- Oxygen + Proton + Nicotinamide Adenine Dinucleotide Phosphate - Reduced + (24S)-24-Hydroxycholesterol -> Water + Nicotinamide Adenine Dinucleotide Phosphate + (24S)-7Alpha,24-Dihydroxycholesterol in the endoplasmic_reticulum. Oxysterol 7-Alpha-Hydroxylase (EC 1.14.13.15), encoded by CYP39A1. NJ - by analogy/similarity to xol hydrolase reactions (NADPH w/ O2 - NADH also noted to be cofactor if needed)
- Coenzyme A + Adenosine Triphosphate + 3Alpha,7Alpha-Dihydroxy-5Beta-Cholestanate -> 3Alpha,7Alpha-Dihydroxy-5Beta-Cholestanoyl Coenzyme A + Adenosine Monophosphate + Diphosphate in the peroxisome. Very-Long-Chain-Fatty-Acid Coenzyme A Ligase (EC 6.2.1.7), encoded by SLC27A2 or SLC27A5. PMID 10479480.
- 0.5 Oxygen + 3Alpha,7Alpha-Dihydroxy-5Beta-Cholestanoyl Coenzyme A -> 3Alpha,7Alpha-Dihydroxy-5Beta-Cholest-24-Enoyl Coenzyme A + Water in the peroxisome. Alpha-Methylacyl Coenzyme A Racemase (Reductase) (EC 5.1.99.4), encoded by AMACR or AMACR.
- 8 Coenzyme A + 7 3Alpha,7Alpha-Dihydroxy-5Beta-Cholest-24-Enoyl Coenzyme A + 2 Water + 3 Carbon Dioxide -> 7 Chenodeoxyglycocholoyl Coenzyme A + 8 Propanoyl Coenzyme A in the peroxisome. Peroxisomal Thiolase 2 (EC 2.7.7.4), encoded by SCP2. PMID 1703300. SCP has two transcripts, second isoform specific to peroxisomes, first is specific for cyt and mit need to double check stoichiometry - reaction cofactors (additional coa + release of prop coa) from BM (Roche) Biochemical Pathways version 2 analog added as per KEGG NJ
- Glycine + Chenodeoxyglycocholoyl Coenzyme A -> Coenzyme A + Glycochenodeoxycholate in the peroxisome. Bile Acid Coenzyme A: Amino Acid N-Acyltransferase (EC 2.3.1.65), encoded by BAAT. third version analog added as per KEGG NJ
- 4 Proton + Chenodeoxycholoyl Coenzyme A + Propanoyl Coenzyme A -> Coenzyme A + Water + 3Alpha,7Alpha-Dihydroxy-5Beta-Cholestanoyl Coenzyme A in the peroxisome. Propanoyl Coenzyme A:Acetyl Coenzyme A C-Acyltransferase Bile Acid Biosynthesis (EC 2.3.1.16), encoded by (ACAA2 and HADHB) or (HADHB and ACAA1). PMID 1121274, 12543708, 3746130, 6378901.
- Coenzyme A + Oxygen + 3Alpha,7Alpha-Dihydroxy-5Beta-Cholestanoyl Coenzyme A -> Water + Chenodeoxycholoyl Coenzyme A + Propanoyl Coenzyme A in the peroxisome. Propionyl Coenzyme A C2-Trimethyltridecanoyltransferase (EC 2.3.1.154), encoded by SCP2. PMID 10706581.
- 3Alpha,7Alpha-Dihydroxy-5Beta-Cholest-24-Enoyl Coenzyme A + Water -> 3Alpha,7Alpha,24-Trihydroxy-5Beta-Cholestanoyl Coenzyme A in the peroxisome. 3Alpha, 7Alpha, 12Alpha-Trihydroxy-5Beta-Cholest-24-Enoyl Coenzyme A Hydratase (EC 4.2.1.107), encoded by HSD17B4. PMID 8902629.
- 2 Proton + Oxygen + 3Alpha,7Alpha,24-Trihydroxy-5Beta-Cholestanoyl Coenzyme A + 2 Nicotinamide Adenine Dinucleotide Phosphate - Reduced -> 3Alpha,7Alpha-Dihydroxy-5Beta-Cholest-24-Enoyl Coenzyme A + 3 Water + 2 Nicotinamide Adenine Dinucleotide Phosphate in the peroxisome. Hydroxysteroid (17-Beta) Dehydrogenase 4, encoded by HSD17B4.
- Adenosine Triphosphate + Coenzyme A + 3Alpha,7Alpha-Dihydroxy-5Beta-Cholestanate -> 3Alpha,7Alpha-Dihydroxy-5Beta-Cholestanoyl Coenzyme A + Adenosine Monophosphate + Diphosphate in the endoplasmic_reticulum. Very-Long-Chain-Fatty-Acid Coenzyme A Ligase (EC 6.2.1.7), encoded by SLC27A2 or SLC27A5.
- Coenzyme A + Adenosine Triphosphate + 3Alpha,7Alpha,12Alpha-Trihydroxy-5Beta-Cholestanoate -> (25R)-3Alpha,7Alpha,12Alpha-Trihydroxy-5Beta-Cholestan-26-Oyl Coenzyme A + Adenosine Monophosphate + Diphosphate in the peroxisome. Very-Long-Chain-Fatty-Acid Coenzyme A Ligase (EC 6.2.1.7), encoded by SLC27A2.
- (25R)-3Alpha,7Alpha,12Alpha-Trihydroxy-5Beta-Cholestan-26-Oyl Coenzyme A -> (25S)-3Alpha,7Alpha,12Alpha-Trihydroxy-5Beta-Cholestan-26-Oyl Coenzyme A in the peroxisome. Alpha-Methylacyl Coenzyme A Racemase (EC 5.1.99.4), encoded by AMACR or AMACR. see Russell bile acid biosynthesis review uniprot NJ
- Oxygen + Flavin Adenine Dinucleotide Reduced + (25S)-3Alpha,7Alpha,12Alpha-Trihydroxy-5Beta-Cholestan-26-Oyl Coenzyme A -> Flavin Adenine Dinucleotide Oxidized + 2 Water + 3Alpha,7Alpha,12Alpha-Trihydroxy-5Beta-Cholest-24-Enoyl Coenzyme A in the peroxisome. Acyl-Coenzyme A Oxidase 2, Branched Chain (EC 1.3.3.6), encoded by ACOX2.
- Proton + Oxygen + 3Alpha,7Alpha,12Alpha-Trihydroxy-5Beta-Cholest-24-Enoyl Coenzyme A + Nicotinamide Adenine Dinucleotide Phosphate - Reduced -> Water + Nicotinamide Adenine Dinucleotide Phosphate + 3A,7A,12A-Trihydroxy-5B-24-Oxocholestanoyl Coenzyme A in the peroxisome. Hydroxysteroid (17-Beta) Dehydrogenase 4 (EC 3.10.1.1), encoded by HSD17B4.
- Coenzyme A + 3A,7A,12A-Trihydroxy-5B-24-Oxocholestanoyl Coenzyme A -> Choloyl Coenzyme A + Propanoyl Coenzyme A in the peroxisome. Peroxisomal Thiolase 2 (EC 2.3.1.176), encoded by SCP2. SCP has two transcripts, second isoform specific to peroxisomes, first is specific for cyt and mit need to double check stoichiometry - reaction cofactors (additional coa + release of prop coa) from BM (Roche) Biochemical Pathways NJ
- Water + Choloyl Coenzyme A <-> Proton + Coenzyme A + Cholate in the peroxisome. Palmitoyl Coenzyme A Hydrolase (EC 3.1.2.2), encoded by ACOT8 or ACOT4 or BAAT. PMID 10817395, 10944470, 11454857, 11673457. IT - fixed proton
- Water + 3Alpha,7Alpha,12Alpha-Trihydroxy-5Beta-Cholest-24-Enoyl Coenzyme A -> (24R,25R)-3Alpha,7Alpha,12Alpha,24-Tetrahydroxy-5Beta-Cholestan-26-Oyl Coenzyme A in the peroxisome. (24R, 25R)-3Alpha, 7Alpha, 12Alpha, 24-Tetrahydroxy-5Beta-Cholestanoyl- Coenzyme A Hydro-Lyase Bile Acid Biosynthesis (EC 4.2.1.107), encoded by HSD17B4. PMID 11330072.
- Nicotinamide Adenine Dinucleotide + (24R,25R)-3Alpha,7Alpha,12Alpha,24-Tetrahydroxy-5Beta-Cholestan-26-Oyl Coenzyme A -> Proton + Nicotinamide Adenine Dinucleotide - Reduced + 3A,7A,12A-Trihydroxy-5B-24-Oxocholestanoyl Coenzyme A in the peroxisome. Hydroxysteroid (17-Beta) Dehydrogenase 4 Bile Acid Biosynthesis (EC 1.1.1.35), encoded by HSD17B4. PMID 11330072.
- Oxygen + (25R)-3Alpha,7Alpha,12Alpha-Trihydroxy-5Beta-Cholestan-26-Oyl Coenzyme A -> Hydrogen Peroxide + 3Alpha,7Alpha,12Alpha-Trihydroxy-5Beta-Cholest-24-Enoyl Coenzyme A in the peroxisome. Acyl-Coenzyme A Dehydrogenase Family, Member 9 Bile Acid Biosynthesis (EC 1.3.3.6), encoded by ACAD9. PMID 11356170, 8943006.
- Adenosine Triphosphate + Coenzyme A + 3Alpha,7Alpha,12Alpha-Trihydroxy-5Beta-Cholestanoate -> (25R)-3Alpha,7Alpha,12Alpha-Trihydroxy-5Beta-Cholestan-26-Oyl Coenzyme A + Adenosine Monophosphate + Diphosphate in the endoplasmic_reticulum. Very-Long-Chain-Fatty-Acid Coenzyme A Ligase (EC 6.2.1.7), encoded by SLC27A2.
- Ammonium + Adenosine Triphosphate + Xanthylic Acid -> 2 Proton + Adenosine Monophosphate + Diphosphate + Guanosine-5'-Monophosphate in the cytoplasm. Xanthosine-5-Phosphate:Ammonia Ligase (AMP-Forming) (EC 6.3.4.1), encoded by GMPS. PMID 6260205, 6698284, 7559506, 7706277, 8089153.
- Adenosine Triphosphate + Coenzyme A + Cholate -> Adenosine Monophosphate + Diphosphate + Choloyl Coenzyme A in the endoplasmic_reticulum. Cholate:Coa Ligase (AMP-Forming) Bile Acid Biosynthesis (EC 6.2.1.7), encoded by SLC27A5. PMID 10749848, 10884298, 438652.
- Glycine + Choloyl Coenzyme A <-> Coenzyme A + Glycocholate in the cytoplasm. Choloyl Coenzyme A:Glycine N-Choloyltransferase Bile Acid Biosynthesis (EC 2.3.1.65), encoded by BAAT. PMID 10884298, 12239217, 12543708, 15026425, 3741411, 6884990.
- Adenosine Triphosphate + Coenzyme A + Chenodeoxycholate -> Adenosine Monophosphate + Diphosphate + Chenodeoxycholoyl Coenzyme A in the endoplasmic_reticulum. Chenodeoxycholate:Coa Ligase (AMP-Forming) Bile Acid Biosynthesis (EC 6.2.1.7), encoded by SLC27A5 or SLC27A2. PMID 10749848, 10884298, 15026425, 438652, 6173037.
- Water + Choloyl Coenzyme A -> Proton + Coenzyme A + Cholate in the cytoplasm. Palmitoyl Coenzyme A Hydrolase (EC 3.1.2.2), encoded by ACOT6 or ACOT1 or BAAT or ACOT8. PMID 10817395, 10944470, 11454857, 11673457. IT - fixed proton
- Water + Nicotinamide Adenine Dinucleotide Phosphate + Cholate -> Oxygen + Proton + Nicotinamide Adenine Dinucleotide Phosphate - Reduced + Deoxycholate in the cytoplasm. RE2112, no gene assigned. PMID 11344576, 12393855.
- Oxygen + Proton + Nicotinamide Adenine Dinucleotide Phosphate - Reduced + Deoxycholate -> 2 Water + Nicotinamide Adenine Dinucleotide Phosphate + 3-dehydro-Deoxycholate in the cytoplasm. 3-dehydro-deoxycholic acid formation (EC 1.14.13.97), encoded by CYP3A4. PMID 15708356, 17263554. CYP3A4 converts LCA, DCA, CDCA, and CA into 3-dehydro bile acids.CYP3A4 is also expressed in the small and large intestine. AH
- Uridine-5'-Diphosphate-Glucuronate + Deoxycholate -> Uridine Diphosphate + Deoxycholic acid-24glucuronide, CDA-24G in the cytoplasm. UDP-Glucuronosyltransferase (UGT) cytosolic (deoxycholic acid) (EC 2.4.1.17), encoded by UGT2B7 or UGT2A1. PMID 23756265, 21995321. UGT2B7 (weakly) in the liver and sIEC and UGT2A1 in the sIEC form DCA-24glucuronide (DCA-24G) . AH
- Uridine-5'-Diphosphate-Glucuronate + Deoxycholate -> Uridine Diphosphate + Deoxycholic acid-3glucuronide, CDA-3G in the cytoplasm. UDP-Glucuronosyltransferase (UGT) cytosolic (deoxycholic acid) (EC 2.4.1.17), encoded by UGT2B7 or UGT2A1. PMID 23756265, 21995321. UGT2B7 (weakly) in the liver and sIEC and UGT2A1 in the sIEC form DCA-3glucuronide (DCA-3G) . AH
- Oxygen + Proton + Nicotinamide Adenine Dinucleotide Phosphate - Reduced + Cholate -> 2 Water + Nicotinamide Adenine Dinucleotide Phosphate + 3-Dehydrocholic acid; 3oxo-7alpha,12alpha-Dihydroxy-5beta-cholan-24-oic acid in the cytoplasm. 3-dehydrocholic acid formation (EC 1.14.13.97), encoded by CYP3A4. PMID 15708356, 17263554. CYP3A4 converts LCA, DCA, CDCA, and CA into 3-dehydro bile acids.CYP3A4 is also expressed in the small and large intestine. AH
- Cholate + Uridine-5'-Diphosphate-Glucuronate -> Uridine Diphosphate + Cholic acid-24glucuronide, CA-24G in the cytoplasm. UDP-Glucuronosyltransferase (UGT) cytosolic (cholic acid) (EC 2.4.1.17), encoded by UGT2A1. PMID 10529008, 8244999, 21995321, 23756265. UDP-glucuronosyltransferase UGT2A1 converts cholic acid (CA) to CA-24glucuronide (CA-24G). UGT2A1 is expressed in the sIEC. AH

Subsystem: Bile acid synthesis